One subsystem of output_orthofinder_from_ec042 (PaulineGHG/aucomana), a genome-scale metabolic model of an organism or community that the file does not name: 15 reactions and 7 genes.

1. 3-oxo-meristoyl-[acyl-carrier protein] reductase
   H+ + a 3-oxotetradecanoyl-[acp] + NADPH -> a (3R)-3-hydroxytetradecanoyl-[acp] + NADP+  (cytosol)
   Genes: UTI89_C1218

2. trans-octadec-2-enoyl-[acyl-carrier-protein] reductase
   a (2E)-octadec-2-enoyl-[acp] + NADH + H+ -> a stearoyl-[acp] + NAD+  (cytosol)
   Genes: UTI89_C1561

3. trans tetradec-2-enoyl-[acp] reductase
   a (2E)-tetradec-2-enoyl-[acp] + NADH + H+ -> a myristoyl-[acp] + NAD+  (cytosol)
   Genes: UTI89_C1561

4. 3-oxo-palmitoyl-[acyl-carrier protein] synthase
   a myristoyl-[acp] + a malonyl-[acp] + H+ -> a 3-oxohexadecanoyl-[acp] + CO2 + a soluble [acyl-carrier protein]  (cytosol)
   Genes: (UTI89_C2608) or (UTI89_C1216) or (UTI89_C1221)

5. 3-oxo-palmitoyl-[acyl-carrier protein] reductase
   NADPH + a 3-oxohexadecanoyl-[acp] + H+ -> a (3R)-3-hydroxyhexadecanoyl-[acp] + NADP+  (cytosol)
   Genes: UTI89_C1218

6. trans hexadecenoyl-[acp] reductase
   a (2E)-hexadec-2-enoyl-[acp] + NADH + H+ -> a palmitoyl-[acp] + NAD+  (cytosol)
   Genes: UTI89_C1561

7. 3-oxo-stearoyl-[acyl-carrier protein] synthase
   a palmitoyl-[acp] + a malonyl-[acp] + H+ -> a 3-oxooctadecanoyl-[acp] + CO2 + a soluble [acyl-carrier protein]  (cytosol)
   Genes: (UTI89_C2608) or (UTI89_C1216) or (UTI89_C1221)

8. 3-oxo-stearoyl-[acyl-carrier protein] reductase
   a 3-oxooctadecanoyl-[acp] + NADPH + H+ -> a (3R)-3-hydroxyoctadecanoyl-[acp] + NADP+  (cytosol)
   Genes: UTI89_C1218

9. trehalose phosphatase
   6-O-α-mycolyl-trehalose 6-phosphate + H2O -> α, α'-trehalose 6-α-mycolate + phosphate  (cytosol)
   Genes: UTI89_C2098

10. trehalose phosphatase
   6-O-cis-methoxy-mycolyl-trehalose 6-phosphate + H2O -> trehalose-cis-methoxy-mono-mycolate + phosphate  (cytosol)
   Genes: UTI89_C2098

11. trehalose phosphatase
   6-O-trans-methoxy-mycolyl-trehalose 6-phosphate + H2O -> trehalose-trans-methoxy-mono-mycolate + phosphate  (cytosol)
   Genes: UTI89_C2098

12. trehalose phosphatase
   6-O-cis-keto-mycolyl-trehalose 6-phosphate + H2O -> trehalose-cis-keto-mono-mycolate + phosphate  (cytosol)
   Genes: UTI89_C2098

13. trehalose phosphatase
   6-O-trans-keto-mycolyl-trehalose 6-phosphate + H2O -> trehalose-trans-keto-mono-mycolate + phosphate  (cytosol)
   Genes: UTI89_C2098

14. cis-cyclopropane-Δ19-37-hydroxy-38-methyl-C57:1-[acp] synthase
   S-adenosyl-L-methionine + a cis-delta19-37-methoxy-38-methyl-C57:1-[acp] -> a cis-methoxy-C59-meroacyl-[acp] + S-adenosyl-L-homocysteine + H+  (cytosol)
   Genes: UTI89_C1852

15. cis-Δ21-39-hydroxy-40-methyl-C59:1-[acp] reductase
   S-adenosyl-L-methionine + a cis-delta21-39-oxo-40-methyl-C59:1-[acp] -> a cis-keto-C60-meroacyl-[acp] + S-adenosyl-L-homocysteine + H+  (cytosol)
   Genes: UTI89_C1852

Subsystem: mycolate biosynthesis